# Biosynthesis of cofactors - Shewanella sp. W3-18-1 (part 1 of 2)
KEGG pathway shw01240
Organism: Shewanella sp. W3-18-1 (Prokaryotes > Bacteria > other Gammaproteobacteria > Shewanella)
The steps and any description are KEGG's general ones. This genome's genes are matched to them by orthology.
Class: Pathway map

Heme biosynthesis, plants and bacteria, glutamate => heme (module M00121, complete in this genome):
(1) L-Glutamate => L-Glutamyl-tRNA(Glu). tRNA(Glu) + L-Glutamate + ATP <=> L-Glutamyl-tRNA(Glu) + Diphosphate + AMP (R05578, EC 6.1.1.17). Catalysed by glutamyl-tRNA synthetase: Sputw3181_1509.
(2) L-Glutamyl-tRNA(Glu) => (S)-4-Amino-5-oxopentanoate. L-Glutamyl-tRNA(Glu) + NADPH + H+ <=> (S)-4-Amino-5-oxopentanoate + tRNA(Glu) + NADP+ (R04109, EC 1.2.1.70). Catalysed by glutamyl-tRNA reductase: Sputw3181_3375.
(3) (S)-4-Amino-5-oxopentanoate => 5-Aminolevulinate. 5-Aminolevulinate <=> (S)-4-Amino-5-oxopentanoate (R02272, EC 5.4.3.8). Catalysed by glutamate-1-semialdehyde 2,1-aminomutase: Sputw3181_3045.
(4) 5-Aminolevulinate => Porphobilinogen. 2 5-Aminolevulinate <=> Porphobilinogen + 2 H2O (R00036, EC 4.2.1.24). Catalysed by porphobilinogen synthase: Sputw3181_2270, Sputw3181_3673.
(5) Porphobilinogen => Hydroxymethylbilane. 4 Porphobilinogen + H2O <=> Hydroxymethylbilane + 4 Ammonia (R00084, EC 2.5.1.61). Catalysed by hydroxymethylbilane synthase: Sputw3181_3726.
(6) Hydroxymethylbilane => Uroporphyrinogen III. Hydroxymethylbilane <=> Uroporphyrinogen III + H2O (R03165, EC 4.2.1.75). Catalysed by uroporphyrinogen-III synthase: Sputw3181_3727.
(7) Uroporphyrinogen III => Coproporphyrinogen III. Uroporphyrinogen III <=> Coproporphyrinogen III + 4 CO2 (R03197, EC 4.1.1.37). Catalysed by uroporphyrinogen decarboxylase: Sputw3181_0537.
(8) Coproporphyrinogen III => Protoporphyrinogen IX. Coproporphyrinogen III + Oxygen <=> Protoporphyrinogen IX + 2 CO2 + 2 H2O (R03220, EC 1.3.3.3). Catalysed by coproporphyrinogen III oxidase: Sputw3181_0030. Alternatively: Coproporphyrinogen III + 2 S-Adenosyl-L-methionine <=> Protoporphyrinogen IX + 2 CO2 + 2 L-Methionine + 2 5'-Deoxyadenosine (R06895, EC 1.3.98.3). Catalysed by oxygen-independent coproporphyrinogen III oxidase: Sputw3181_0039.
(9) Protoporphyrinogen IX => Protoporphyrin. Protoporphyrinogen IX + 3 Quinone <=> Protoporphyrin + 3 Hydroquinone (R09489, EC 1.3.5.3). Catalysed by menaquinone-dependent protoporphyrinogen oxidase: Sputw3181_0017, Sputw3181_0019, Sputw3181_0907.
(10) Protoporphyrin => Heme. Protoporphyrin + Fe2+ <=> Heme + 2 H+ (R00310, EC 4.98.1.1). Catalysed by protoporphyrin/coproporphyrin ferrochelatase: Sputw3181_1328, Sputw3181_1712.

Cobalamin biosynthesis, cobyrinate a,c-diamide => cobalamin (module M00122, complete in this genome):
(1) Cob(II)yrinate a,c diamide => Adenosyl cobyrinate a,c diamide. 2 ATP + 2 Cob(II)yrinate a,c diamide + [Reduced NADPH---hemoprotein reductase] <=> 2 Triphosphate + 2 Adenosyl cobyrinate a,c diamide + [Oxidized NADPH---hemoprotein reductase] (R12184, EC 2.5.1.17). Catalysed by cob(I)alamin adenosyltransferase: Sputw3181_0990.
(2) Adenosyl cobyrinate a,c diamide => Adenosyl cobyrinate hexaamide. Adenosyl cobyrinate a,c diamide + 4 L-Glutamine + 4 ATP + 4 H2O <=> Adenosyl cobyrinate hexaamide + 4 L-Glutamate + 4 Orthophosphate + 4 ADP (R05225, EC 6.3.5.10). Catalysed by adenosylcobyric acid synthase: Sputw3181_0989.
(3) Adenosyl cobyrinate hexaamide => Adenosyl cobinamide. ATP + Adenosyl cobyrinate hexaamide + (R)-1-Aminopropan-2-ol <=> ADP + Orthophosphate + Adenosyl cobinamide (R07302, EC 6.3.1.10). Catalysed by adenosylcobinamide-phosphate synthase: Sputw3181_3031.
(4) Adenosyl cobinamide => Adenosyl cobinamide phosphate. Adenosyl cobinamide + ATP <=> Adenosyl cobinamide phosphate + ADP (R05221, EC 2.7.1.156). Catalysed by adenosylcobinamide kinase / adenosylcobinamide-phosphate guanylyltransferase: Sputw3181_0988. Alternatively: Adenosyl cobinamide + GTP <=> Adenosyl cobinamide phosphate + GDP (R06558, EC 2.7.1.156). Catalysed by adenosylcobinamide kinase / adenosylcobinamide-phosphate guanylyltransferase: Sputw3181_0988.
  Alternative to steps 3-4: Adenosyl cobyrinate hexaamide => Adenosyl cobinamide phosphate. Adenosyl cobyrinate hexaamide + D-1-Aminopropan-2-ol O-phosphate + ATP <=> Adenosyl cobinamide phosphate + ADP + Orthophosphate (R06529, EC 6.3.1.10). Catalysed by adenosylcobinamide-phosphate synthase: Sputw3181_3031.
(5) Adenosyl cobinamide phosphate => Adenosine-GDP-cobinamide. Adenosyl cobinamide phosphate + GTP <=> Adenosine-GDP-cobinamide + Diphosphate (R05222, EC 2.7.7.62). Catalysed by adenosylcobinamide kinase / adenosylcobinamide-phosphate guanylyltransferase: Sputw3181_0988.
(6) New starting compound: Dimethylbenzimidazole => N1-(5-Phospho-alpha-D-ribosyl)-5,6-dimethylbenzimidazole. Nicotinate D-ribonucleotide + Dimethylbenzimidazole <=> Nicotinate + N1-(5-Phospho-alpha-D-ribosyl)-5,6-dimethylbenzimidazole + H+ (R04148, EC 2.4.2.21). Catalysed by nicotinate-nucleotide--dimethylbenzimidazole phosphoribosyltransferase: Sputw3181_0986.
(7) N1-(5-Phospho-alpha-D-ribosyl)-5,6-dimethylbenzimidazole => alpha-Ribazole. N1-(5-Phospho-alpha-D-ribosyl)-5,6-dimethylbenzimidazole + H2O <=> alpha-Ribazole + Orthophosphate (R04594, EC 3.1.3.73). Catalysed by alpha-ribazole phosphatase: Sputw3181_0983.
(8) Adenosine-GDP-cobinamide + alpha-Ribazole => Cobamide coenzyme. Cobamide coenzyme + GMP <=> Adenosine-GDP-cobinamide + alpha-Ribazole (R05223, EC 2.7.8.26). Catalysed by adenosylcobinamide-GDP ribazoletransferase: Sputw3181_0987.

Riboflavin biosynthesis, plants and bacteria, GTP => riboflavin/FMN/FAD (module M00125, complete in this genome):
(1) GTP => 2,5-Diamino-6-(5-phospho-D-ribosylamino)pyrimidin-4(3H)-one. GTP + 4 H2O <=> Formate + 2,5-Diamino-6-(5-phospho-D-ribosylamino)pyrimidin-4(3H)-one + 2 Orthophosphate (R00425, EC 3.5.4.25). Catalysed by GTP cyclohydrolase II: Sputw3181_2556; 3,4-dihydroxy 2-butanone 4-phosphate synthase / GTP cyclohydrolase II: Sputw3181_1236.
(2) 2,5-Diamino-6-(5-phospho-D-ribosylamino)pyrimidin-4(3H)-one => 5-Amino-6-(5'-phosphoribosylamino)uracil. 2,5-Diamino-6-(5-phospho-D-ribosylamino)pyrimidin-4(3H)-one + H2O <=> 5-Amino-6-(5'-phosphoribosylamino)uracil + Ammonia (R03459, EC 3.5.4.26). Catalysed by diaminohydroxyphosphoribosylaminopyrimidine deaminase / 5-amino-6-(5-phosphoribosylamino)uracil reductase: Sputw3181_1234.
(3) 5-Amino-6-(5'-phosphoribosylamino)uracil => 5-Amino-6-(5'-phospho-D-ribitylamino)uracil. 5-Amino-6-(5'-phospho-D-ribitylamino)uracil + NADP+ <=> 5-Amino-6-(5'-phosphoribosylamino)uracil + NADPH + H+ (R03458, EC 1.1.1.193). Catalysed by diaminohydroxyphosphoribosylaminopyrimidine deaminase / 5-amino-6-(5-phosphoribosylamino)uracil reductase: Sputw3181_1234.
(4) 5-Amino-6-(5'-phospho-D-ribitylamino)uracil => 5-Amino-6-(1-D-ribitylamino)uracil. 5-Amino-6-(5'-phospho-D-ribitylamino)uracil + H2O <=> 5-Amino-6-(1-D-ribitylamino)uracil + Orthophosphate (R07280, EC 3.1.3.104). Catalysed by FMN hydrolase / 5-amino-6-(5-phospho-D-ribitylamino)uracil phosphatase: Sputw3181_3718.
(5) New starting compound: D-Ribulose 5-phosphate => L-3,4-Dihydroxybutan-2-one 4-phosphate. D-Ribulose 5-phosphate <=> L-3,4-Dihydroxybutan-2-one 4-phosphate + Formate (R07281, EC 4.1.99.12). Catalysed by 3,4-dihydroxy 2-butanone 4-phosphate synthase: Sputw3181_3938; 3,4-dihydroxy 2-butanone 4-phosphate synthase / GTP cyclohydrolase II: Sputw3181_1236.
(6) 5-Amino-6-(1-D-ribitylamino)uracil + L-3,4-Dihydroxybutan-2-one 4-phosphate => 6,7-Dimethyl-8-(D-ribityl)lumazine. 5-Amino-6-(1-D-ribitylamino)uracil + L-3,4-Dihydroxybutan-2-one 4-phosphate <=> 6,7-Dimethyl-8-(D-ribityl)lumazine + 2 H2O + Orthophosphate (R04457, EC 2.5.1.78). Catalysed by 6,7-dimethyl-8-ribityllumazine synthase: Sputw3181_1237.
(7) 6,7-Dimethyl-8-(D-ribityl)lumazine => Riboflavin. 2 6,7-Dimethyl-8-(D-ribityl)lumazine <=> Riboflavin + 5-Amino-6-(1-D-ribitylamino)uracil (R00066, EC 2.5.1.9). Catalysed by riboflavin synthase: Sputw3181_1235, Sputw3181_1992.
(8) Riboflavin => FMN. ATP + Riboflavin <=> ADP + FMN (R00549, EC 2.7.1.26). Catalysed by riboflavin kinase / FMN adenylyltransferase: Sputw3181_3107.
(9) FMN => FAD. ATP + FMN <=> Diphosphate + FAD (R00161, EC 2.7.7.2). Catalysed by riboflavin kinase / FMN adenylyltransferase: Sputw3181_3107.

Menaquinone biosynthesis, chorismate (+ polyprenyl-PP) => menaquinol (module M00116, complete in this genome):
(1) Chorismate <=> Isochorismate (R01717, EC 5.4.4.2). Catalysed by menaquinone-specific isochorismate synthase: Sputw3181_0080.
(2) Isochorismate => 2-Succinyl-5-enolpyruvyl-6-hydroxy-3-cyclohexene-1-carboxylate. Isochorismate + 2-Oxoglutarate <=> 2-Succinyl-5-enolpyruvyl-6-hydroxy-3-cyclohexene-1-carboxylate + CO2 (R08165, EC 2.2.1.9). Catalysed by 2-succinyl-5-enolpyruvyl-6-hydroxy-3-cyclohexene-1-carboxylate synthase: Sputw3181_3898.
(3) 2-Succinyl-5-enolpyruvyl-6-hydroxy-3-cyclohexene-1-carboxylate => (1R,6R)-6-Hydroxy-2-succinylcyclohexa-2,4-diene-1-carboxylate. 2-Succinyl-5-enolpyruvyl-6-hydroxy-3-cyclohexene-1-carboxylate <=> (1R,6R)-6-Hydroxy-2-succinylcyclohexa-2,4-diene-1-carboxylate + Pyruvate (R08166, EC 4.2.99.20). Catalysed by 2-succinyl-6-hydroxy-2,4-cyclohexadiene-1-carboxylate synthase: Sputw3181_3899.
(4) (1R,6R)-6-Hydroxy-2-succinylcyclohexa-2,4-diene-1-carboxylate => 2-Succinylbenzoate. 2-Succinylbenzoate + H2O <=> (1R,6R)-6-Hydroxy-2-succinylcyclohexa-2,4-diene-1-carboxylate (R04031, EC 4.2.1.113). Catalysed by o-succinylbenzoate synthase: Sputw3181_3900.
(5) 2-Succinylbenzoate => 2-Succinylbenzoyl-CoA. ATP + 2-Succinylbenzoate + CoA <=> AMP + Diphosphate + 2-Succinylbenzoyl-CoA (R04030, EC 6.2.1.26). Catalysed by o-succinylbenzoate---CoA ligase: Sputw3181_3901.
(6) 2-Succinylbenzoyl-CoA => 1,4-Dihydroxy-2-naphthoyl-CoA. 2-Succinylbenzoyl-CoA <=> 1,4-Dihydroxy-2-naphthoyl-CoA + H2O (R07263, EC 4.1.3.36). Catalysed by naphthoate synthase: Sputw3181_4046.
(7) 1,4-Dihydroxy-2-naphthoyl-CoA => 1,4-Dihydroxy-2-naphthoate. 1,4-Dihydroxy-2-naphthoyl-CoA + H2O <=> 1,4-Dihydroxy-2-naphthoate + CoA (R07262, EC 3.1.2.28). Catalysed by 1,4-dihydroxy-2-naphthoyl-CoA hydrolase: Sputw3181_0941.
(8) 1,4-Dihydroxy-2-naphthoate + all-trans-Polyprenyl diphosphate => Demethylmenaquinol. all-trans-Polyprenyl diphosphate + 1,4-Dihydroxy-2-naphthoate <=> Demethylmenaquinol + Diphosphate + CO2 (R10757, EC 2.5.1.74). Catalysed by 1,4-dihydroxy-2-naphthoate polyprenyltransferase: Sputw3181_2299.
(9) Demethylmenaquinol => Menaquinol. Demethylmenaquinol + S-Adenosyl-L-methionine <=> Menaquinol + S-Adenosyl-L-homocysteine (R09736, EC 2.1.1.163). Catalysed by demethylmenaquinone methyltransferase / 2-methoxy-6-polyprenyl-1,4-benzoquinol methylase: Sputw3181_3664.

Ubiquinone biosynthesis, prokaryotes, chorismate (+ polyprenyl-PP) => ubiquinol (module M00117, complete in this genome):
(1) Chorismate <=> 4-Hydroxybenzoate. 4-Hydroxybenzoate + Pyruvate <=> Chorismate (R01302, EC 4.1.3.40). Catalysed by chorismate lyase: Sputw3181_3946.
(2) 4-Hydroxybenzoate + all-trans-Polyprenyl diphosphate => 4-Hydroxy-3-polyprenylbenzoate. all-trans-Polyprenyl diphosphate + 4-Hydroxybenzoate <=> 4-Hydroxy-3-polyprenylbenzoate + Diphosphate (R05000, EC 2.5.1.39). Catalysed by 4-hydroxybenzoate polyprenyltransferase: Sputw3181_0569.
(3) 4-Hydroxy-3-polyprenylbenzoate => 2-Polyprenylphenol. 2-Polyprenylphenol + CO2 <=> 4-Hydroxy-3-polyprenylbenzoate (R04985, EC 4.1.1.98). Catalysed by 4-hydroxy-3-polyprenylbenzoate decarboxylase: Sputw3181_0589; flavin prenyltransferase: Sputw3181_3345.
(4) 2-Polyprenylphenol => 2-Polyprenyl-6-hydroxyphenol. 2-Polyprenylphenol + NADPH + H+ + Oxygen <=> 2-Polyprenyl-6-hydroxyphenol + NADP+ + H2O (R08768, EC 1.14.13.240). Catalysed by 2-polyprenylphenol 6-hydroxylase: Sputw3181_0729.
(5) 2-Polyprenyl-6-hydroxyphenol => 2-Polyprenyl-6-methoxyphenol. 2-Polyprenyl-6-hydroxyphenol + S-Adenosyl-L-methionine <=> 2-Polyprenyl-6-methoxyphenol + S-Adenosyl-L-homocysteine (R08769, EC 2.1.1.222). Catalysed by 2-polyprenyl-6-hydroxyphenyl methylase / 3-demethylubiquinone-9 3-methyltransferase: Sputw3181_1941.
(6) 2-Polyprenyl-6-methoxyphenol => 2-Methoxy-6-all-trans-polyprenyl-1,4-benzoquinol. 2-Polyprenyl-6-methoxyphenol + Oxygen <=> 2-Methoxy-6-all-trans-polyprenyl-1,4-benzoquinol + H2O (R12658, EC 1.14.13.-). Catalysed by 2-octaprenyl-6-methoxyphenol hydroxylase: Sputw3181_0728.
(7) 2-Methoxy-6-all-trans-polyprenyl-1,4-benzoquinol => 5-Methoxy-2-methyl-3-(all-trans-polyprenyl)benzene-1,4-diol. S-Adenosyl-L-methionine + 2-Methoxy-6-all-trans-polyprenyl-1,4-benzoquinol <=> S-Adenosyl-L-homocysteine + 5-Methoxy-2-methyl-3-(all-trans-polyprenyl)benzene-1,4-diol (R09737, EC 2.1.1.201). Catalysed by demethylmenaquinone methyltransferase / 2-methoxy-6-polyprenyl-1,4-benzoquinol methylase: Sputw3181_3664.
(8) 5-Methoxy-2-methyl-3-(all-trans-polyprenyl)benzene-1,4-diol => 3-Demethylubiquinol. 5-Methoxy-2-methyl-3-(all-trans-polyprenyl)benzene-1,4-diol + Reduced acceptor + Oxygen <=> 3-Demethylubiquinol + Acceptor + H2O (R12067, EC 1.14.99.60). Catalysed by 3-demethoxyubiquinol 3-hydroxylase: Sputw3181_1050.
(9) 3-Demethylubiquinol => Ubiquinol. S-Adenosyl-L-methionine + 3-Demethylubiquinol <=> S-Adenosyl-L-homocysteine + Ubiquinol (R12657, EC 2.1.1.64). Catalysed by 2-polyprenyl-6-hydroxyphenyl methylase / 3-demethylubiquinone-9 3-methyltransferase: Sputw3181_1941.

Thiamine biosynthesis, prokaryotes, AIR (+ DXP/tyrosine) => TMP/TPP (module M00127, complete in this genome):
(1) Sulfur-carrier protein => Adenylyl-[sulfur-carrier protein]. Sulfur-carrier protein + ATP <=> Adenylyl-[sulfur-carrier protein] + Diphosphate (R07459, EC 2.7.7.73). Catalysed by sulfur carrier protein ThiS adenylyltransferase: Sputw3181_2084.
(2) Adenylyl-[sulfur-carrier protein] => Thiocarboxy-[sulfur-carrier protein]. [Enzyme]-S-sulfanylcysteine + Adenylyl-[sulfur-carrier protein] + Reduced acceptor <=> AMP + Thiocarboxy-[sulfur-carrier protein] + [Enzyme]-cysteine + Acceptor (R07461, EC 2.8.1.4). Catalysed by tRNA uracil 4-sulfurtransferase: Sputw3181_2826.
(3) New starting compound: L-Tyrosine => Iminoglycine. L-Tyrosine + S-Adenosyl-L-methionine + Reduced acceptor <=> Iminoglycine + 4-Cresol + 5'-Deoxyadenosine + L-Methionine + Acceptor (R10246, EC 4.1.99.19). Catalysed by 2-iminoacetate synthase: Sputw3181_2081.
(4) 1-Deoxy-D-xylulose 5-phosphate + Iminoglycine + Thiocarboxy-[sulfur-carrier protein] => 2-[(2R,5Z)-2-Carboxy-4-methylthiazol-5(2H)-ylidene]ethyl phosphate. 1-Deoxy-D-xylulose 5-phosphate + Iminoglycine + Thiocarboxy-[sulfur-carrier protein] <=> 2-[(2R,5Z)-2-Carboxy-4-methylthiazol-5(2H)-ylidene]ethyl phosphate + Sulfur-carrier protein + 2 H2O (R10247, EC 2.8.1.10). Catalysed by thiazole synthase: Sputw3181_2082.
(5) 2-[(2R,5Z)-2-Carboxy-4-methylthiazol-5(2H)-ylidene]ethyl phosphate => 2-(2-Carboxy-4-methylthiazol-5-yl)ethyl phosphate. Reaction R09977. No gene is listed for this step.
(6) New starting compound: Aminoimidazole ribotide => 4-Amino-2-methyl-5-(phosphooxymethyl)pyrimidine. Aminoimidazole ribotide + S-Adenosyl-L-methionine <=> 4-Amino-2-methyl-5-(phosphooxymethyl)pyrimidine + 5'-Deoxyadenosine + L-Methionine + Formate + CO (R03472, EC 4.1.99.17). Catalysed by phosphomethylpyrimidine synthase: Sputw3181_2086.
(7) 4-Amino-2-methyl-5-(phosphooxymethyl)pyrimidine => 4-Amino-5-hydroxymethyl-2-methylpyrimidine diphosphate. ATP + 4-Amino-2-methyl-5-(phosphooxymethyl)pyrimidine <=> ADP + 4-Amino-5-hydroxymethyl-2-methylpyrimidine diphosphate (R04509, EC 2.7.4.7). Catalysed by hydroxymethylpyrimidine kinase / phosphomethylpyrimidine kinase / thiamine-phosphate diphosphorylase: Sputw3181_2085.
(8) 4-Amino-5-hydroxymethyl-2-methylpyrimidine diphosphate + 2-(2-Carboxy-4-methylthiazol-5-yl)ethyl phosphate => Thiamin monophosphate. 4-Amino-5-hydroxymethyl-2-methylpyrimidine diphosphate + 2-(2-Carboxy-4-methylthiazol-5-yl)ethyl phosphate <=> Thiamin monophosphate + Diphosphate + CO2 (R10712, EC 2.5.1.3). Catalysed by hydroxymethylpyrimidine kinase / phosphomethylpyrimidine kinase / thiamine-phosphate diphosphorylase: Sputw3181_2085.
(9) Thiamin monophosphate => Thiamin diphosphate. ATP + Thiamin monophosphate <=> ADP + Thiamin diphosphate (R00617, EC 2.7.4.16). Catalysed by thiamine-monophosphate kinase: Sputw3181_1239.

Ubiquinone biosynthesis, O2-independent, prokaryotes, chorismate (+ polyprenyl-PP) => ubiquinol (module M00989, complete in this genome):
(1) Chorismate <=> 4-Hydroxybenzoate. Reaction R01302 (Sputw3181_3946), as in step 1 of module M00117.
(2) 4-Hydroxybenzoate + all-trans-Polyprenyl diphosphate => 4-Hydroxy-3-polyprenylbenzoate. Reaction R05000 (Sputw3181_0569), as in step 2 of module M00117.
(3) 4-Hydroxy-3-polyprenylbenzoate => 2-Polyprenylphenol. Reaction R04985 (Sputw3181_0589, Sputw3181_3345), as in step 3 of module M00117.
(4) 2-Polyprenylphenol => 2-Polyprenyl-6-hydroxyphenol. 2-Polyprenylphenol + Prephenate + Acceptor <=> 2-Polyprenyl-6-hydroxyphenol + Phenylpyruvate + CO2 + Reduced acceptor (R13439, EC 1.97.1.15). Catalysed by 2-(all-trans-polyprenyl)phenol 6-hydroxylase (prephenate) UbiU: Sputw3181_1207; 2-(all-trans-polyprenyl)phenol 6-hydroxylase (prephenate) UbiV: Sputw3181_1206.
(5) 2-Polyprenyl-6-hydroxyphenol => 2-Polyprenyl-6-methoxyphenol. Reaction R08769 (Sputw3181_1941), as in step 5 of module M00117.
(6) 2-Polyprenyl-6-methoxyphenol => 2-Methoxy-6-all-trans-polyprenyl-1,4-benzoquinol. 2-Polyprenyl-6-methoxyphenol + Prephenate + Acceptor <=> 2-Methoxy-6-all-trans-polyprenyl-1,4-benzoquinol + Phenylpyruvate + CO2 + Reduced acceptor (R13440, EC 1.97.1.15). Catalysed by 2-(all-trans-polyprenyl)phenol 6-hydroxylase (prephenate) UbiU: Sputw3181_1207; 2-(all-trans-polyprenyl)phenol 6-hydroxylase (prephenate) UbiV: Sputw3181_1206.
(7) 2-Methoxy-6-all-trans-polyprenyl-1,4-benzoquinol => 5-Methoxy-2-methyl-3-(all-trans-polyprenyl)benzene-1,4-diol. Reaction R09737 (Sputw3181_3664), as in step 7 of module M00117.
(8) 5-Methoxy-2-methyl-3-(all-trans-polyprenyl)benzene-1,4-diol => 3-Demethylubiquinol. 5-Methoxy-2-methyl-3-(all-trans-polyprenyl)benzene-1,4-diol + Prephenate + Acceptor <=> 3-Demethylubiquinol + Phenylpyruvate + CO2 + Reduced acceptor (R13441, EC 1.97.1.15). Catalysed by 2-(all-trans-polyprenyl)phenol 6-hydroxylase (prephenate) UbiU: Sputw3181_1207; 2-(all-trans-polyprenyl)phenol 6-hydroxylase (prephenate) UbiV: Sputw3181_1206.
(9) 3-Demethylubiquinol => Ubiquinol. Reaction R12657 (Sputw3181_1941), as in step 9 of module M00117.

Tetrahydrofolate biosynthesis, GTP => THF (module M00126, complete in this genome):
(1) GTP => Formamidopyrimidine nucleoside triphosphate. GTP + H2O <=> Formamidopyrimidine nucleoside triphosphate (R00428, EC 3.5.4.16). Catalysed by GTP cyclohydrolase IA: Sputw3181_0334.
(2) Formamidopyrimidine nucleoside triphosphate => 2,5-Diaminopyrimidine nucleoside triphosphate. Formamidopyrimidine nucleoside triphosphate + H2O <=> 2,5-Diaminopyrimidine nucleoside triphosphate + Formate (R05046, EC 3.5.4.16). Catalysed by GTP cyclohydrolase IA: Sputw3181_0334.
(3) 2,5-Diaminopyrimidine nucleoside triphosphate <=> 2,5-Diamino-6-(5'-triphosphoryl-3',4'-trihydroxy-2'-oxopentyl)-amino-4-oxopyrimidine (R05048, EC 3.5.4.16). Catalysed by GTP cyclohydrolase IA: Sputw3181_0334.
(4) 2,5-Diamino-6-(5'-triphosphoryl-3',4'-trihydroxy-2'-oxopentyl)-amino-4-oxopyrimidine => 7,8-Dihydroneopterin 3'-triphosphate. 7,8-Dihydroneopterin 3'-triphosphate + H2O <=> 2,5-Diamino-6-(5'-triphosphoryl-3',4'-trihydroxy-2'-oxopentyl)-amino-4-oxopyrimidine (R04639, EC 3.5.4.16). Catalysed by GTP cyclohydrolase IA: Sputw3181_0334.
(5) 7,8-Dihydroneopterin 3'-triphosphate => Dihydroneopterin phosphate. Reaction R04638. No gene is listed for this step.
(6) Dihydroneopterin phosphate => 7,8-Dihydroneopterin. Reaction R04621. No gene is listed for this step.
  Alternative to steps 5-6: 7,8-Dihydroneopterin 3'-triphosphate => 7,8-Dihydroneopterin. 7,8-Dihydroneopterin 3'-triphosphate + 3 H2O <=> 7,8-Dihydroneopterin + 3 Orthophosphate (R04620, EC 3.1.3.1). Catalysed by alkaline phosphatase: Sputw3181_0780; alkaline phosphatase D: Sputw3181_0759.
(7) 7,8-Dihydroneopterin => 6-(Hydroxymethyl)-7,8-dihydropterin. 7,8-Dihydroneopterin <=> Glycolaldehyde + 6-(Hydroxymethyl)-7,8-dihydropterin (R03504, EC 4.1.2.25). Catalysed by 7,8-dihydroneopterin aldolase/epimerase/oxygenase: Sputw3181_3054.
(8) 6-(Hydroxymethyl)-7,8-dihydropterin => 6-Hydroxymethyl-7,8-dihydropterin diphosphate. ATP + 6-(Hydroxymethyl)-7,8-dihydropterin <=> AMP + 6-Hydroxymethyl-7,8-dihydropterin diphosphate (R03503, EC 2.7.6.3). Catalysed by 2-amino-4-hydroxy-6-hydroxymethyldihydropteridine diphosphokinase: Sputw3181_0812, Sputw3181_3053.
(9) From the product of step 7: 6-(Hydroxymethyl)-7,8-dihydropterin => Dihydropteroate. 6-(Hydroxymethyl)-7,8-dihydropterin + 4-Aminobenzoate <=> Dihydropteroate + H2O (R03066, EC 2.5.1.15). Catalysed by dihydropteroate synthase: Sputw3181_1064.
(10) From the product of step 8: 6-Hydroxymethyl-7,8-dihydropterin diphosphate => Dihydropteroate. 6-Hydroxymethyl-7,8-dihydropterin diphosphate + 4-Aminobenzoate <=> Diphosphate + Dihydropteroate (R03067, EC 2.5.1.15). Catalysed by dihydropteroate synthase: Sputw3181_1064.
(11) Dihydropteroate => Dihydrofolate. ATP + Dihydropteroate + L-Glutamate <=> ADP + Orthophosphate + Dihydrofolate (R02237, EC 6.3.2.12, 6.3.2.17). Catalysed by dihydrofolate synthase / folylpolyglutamate synthase: Sputw3181_1568.
(12) Dihydrofolate <=> Tetrahydrofolate. Tetrahydrofolate + NAD+ <=> Dihydrofolate + NADH + H+ (R00936, EC 1.5.1.3). Catalysed by dihydrofolate reductase: Sputw3181_3183. Alternatively: Tetrahydrofolate + NADP+ <=> Dihydrofolate + NADPH + H+ (R00939, EC 1.5.1.3). Catalysed by dihydrofolate reductase: Sputw3181_3183.

Pyridoxal phosphate biosynthesis, erythrose-4P => pyridoxal-P (module M00124, complete in this genome):
(1) D-Erythrose 4-phosphate <=> 4-Phospho-D-erythronate. D-Erythrose 4-phosphate + NAD+ + H2O <=> 4-Phospho-D-erythronate + NADH + H+ (R01825, EC 1.2.1.72). Catalysed by D-erythrose 4-phosphate dehydrogenase: Sputw3181_3300.
(2) 4-Phospho-D-erythronate <=> 2-Oxo-3-hydroxy-4-phosphobutanoate. 4-Phospho-D-erythronate + NAD+ <=> 2-Oxo-3-hydroxy-4-phosphobutanoate + NADH + H+ (R04210, EC 1.1.1.290). Catalysed by erythronate-4-phosphate dehydrogenase: Sputw3181_1564.
(3) 2-Oxo-3-hydroxy-4-phosphobutanoate <=> O-Phospho-4-hydroxy-L-threonine. O-Phospho-4-hydroxy-L-threonine + 2-Oxoglutarate <=> 2-Oxo-3-hydroxy-4-phosphobutanoate + L-Glutamate (R05085, EC 2.6.1.52). Catalysed by phosphoserine aminotransferase: Sputw3181_1943.
(4) O-Phospho-4-hydroxy-L-threonine => 2-Amino-3-oxo-4-phosphonooxybutyrate. O-Phospho-4-hydroxy-L-threonine + NAD+ <=> 2-Amino-3-oxo-4-phosphonooxybutyrate + NADH + H+ (R05681, EC 1.1.1.262). Catalysed by 4-hydroxythreonine-4-phosphate dehydrogenase: Sputw3181_3177.
(5) 2-Amino-3-oxo-4-phosphonooxybutyrate => 3-Amino-2-oxopropyl phosphate. 2-Amino-3-oxo-4-phosphonooxybutyrate <=> 3-Amino-2-oxopropyl phosphate + CO2 (R07406, EC 1.1.1.262). Catalysed by 4-hydroxythreonine-4-phosphate dehydrogenase: Sputw3181_3177.
